One subsystem of AGORA2 Staphylococcus aureus subsp aureus Mu50 omega, a genome-scale metabolic model of Staphylococcus aureus subsp aureus Mu50 omega, version 2.01: 9 reactions and 14 genes.

1. Acetyl Coenzyme A C-Acetyltransferase, EC 2.3.1.9
   2 Acetyl-CoA ⇌ Acetoacetyl-CoA + CoA  (cytosol)
   Genes: (C59_RS01845 or C59_RS01190 or C59_RS03095) or (C59_RS03095 or C59_RS01845)

2. anthranilate synthase, EC 4.1.3.27
   chorismate + L-glutamine → anthranilate + L-glutamate + H+ + Pyruvate  (cytosol)
   Genes: 585891.3.1403_1.peg or 585891.3.1404_2.peg

3. anthranilate phosphoribosyltransferase, EC 2.4.2.18
   anthranilate + 5-Phospho-alpha-D-ribose 1-diphosphate → Diphosphate + N-(5-Phospho-D-ribosyl)anthranilate  (cytosol)
   Genes: 585891.3.1405_5.peg

4. phosphoribosylanthranilate isomerase, EC 5.3.1.24
   N-(5-Phospho-D-ribosyl)anthranilate ⇌ 1-(2-Carboxyphenylamino)-1-deoxy-D-ribulose 5-phosphate  (cytosol)
   Genes: 585891.3.1407_6.peg

5. indole-3-glycerol-phosphate synthase, EC 4.1.1.48
   1-(2-Carboxyphenylamino)-1-deoxy-D-ribulose 5-phosphate + H+ → C-(3-Indolyl)-glycerol 3-phosphate + CO2 + H2O  (cytosol)
   Genes: 585891.3.1406_9.peg

6. tryptophan synthase (indoleglycerol phosphate), EC 4.2.1.20
   C-(3-Indolyl)-glycerol 3-phosphate + L-serine → Glyceraldehyde 3-phosphate + H2O + L-tryptophan  (cytosol)
   Genes: 585891.3.1408_11.peg or 585891.3.1409_10.peg

7. (1S,2R)-1-C-(indol-3-yl)glycerol 3-phosphate, EC 4.2.1.20
   C-(3-Indolyl)-glycerol 3-phosphate ⇌ Glyceraldehyde 3-phosphate + Indole  (cytosol)
   Genes: C59_RS07365 and C59_RS07370

8. tryptophan synthase (indole), EC 4.2.1.122, 4.2.1.20
   Indole + L-serine → H2O + L-tryptophan  (cytosol)
   Genes: C59_RS07370 and C59_RS07365

9. anthranilate synthase 2, EC 4.1.3.27
   chorismate + Ammonium → anthranilate + H2O + H+ + Pyruvate  (cytosol)
   Genes: C59_RS07345 and C59_RS07340

Genes: C59_RS01845, C59_RS01190, C59_RS03095, 585891.3.1405_5.peg, 585891.3.1403_1.peg, 585891.3.1404_2.peg, C59_RS07345, C59_RS07340, 585891.3.1406_9.peg, 585891.3.1407_6.peg, 585891.3.1408_11.peg, 585891.3.1409_10.peg, C59_RS07370, C59_RS07365

Subsystem: Tryptophan metabolism